One subsystem of Path2Models BMID000000140239, a genome-scale metabolic model of Pseudomonas fluorescens (strain Pf-5 / ATCC BAA-477): 28 reactions and 34 genes.
The model assigns no subsystems; reactions are grouped by the KEGG pathway of their KEGG reaction, so a group may be only a fragment of its pathway. Arrows are two-way because the pipeline did not curate directions.

1. 5-phosphoribosylamine:diphosphate phospho-alpha-D-ribosyltransferase (glutamate-amidating), EC 2.4.2.14
   H2O + L-glutamine zwitterion + 5-phosphoribosyl diphosphate <-> diphosphate(3-) + 5-phosphonato-D-ribosylaminium(1-) + L-glutamate  (intracellular)
   Genes: PFL_2077

2. hydrogen-carbonate:L-glutamine amido-ligase (ADP-forming, carbamate-phosphorylating), EC 6.3.5.5
   H2O + 2 ATP + L-glutamine zwitterion + bicarbonate <-> 2 H(+) + carbamoyl phosphate(2-) + 2 ADP + L-glutamate + phosphate  (intracellular)
   Genes: PFL_0830 or PFL_0831

3. carbamoyl-phosphate:L-aspartate carbamoyltransferase, EC 2.1.3.2
   H(+) + N-carbamoyl-L-aspartate(2-) + phosphate <-> carbamoyl phosphate(2-) + L-aspartate(1-)  (intracellular)
   Genes: PFL_5833

4. IMP:L-aspartate ligase (GDP-forming), EC 6.3.4.4
   H(+) + IMP(2-) + L-aspartate(1-) + GTP <-> 2 H(+) + GDP(2-) + N(6)-(1,2-dicarboxylatoethyl)-AMP(4-) + phosphate  (intracellular)
   Genes: PFL_0571

5. N6-(1,2-dicarboxyethyl)AMP AMP-lyase (fumarate-forming), EC 4.3.2.2
   AMP + fumarate(2-) <-> N(6)-(1,2-dicarboxylatoethyl)-AMP(4-)  (intracellular)
   Genes: PFL_3893

6. L-aspartate:L-glutamine amido-ligase (AMP-forming), EC 6.3.5.4
   H2O + ATP + L-glutamine zwitterion + L-aspartate(1-) <-> H(+) + diphosphate(3-) + AMP + L-asparagine zwitterion + L-glutamate  (intracellular)
   Genes: PFL_4333 or PFL_2099 or PFL_6140 or PFL_0453 or PFL_0454 or PFL_2547

7. L-Asparagine amidohydrolase, EC 3.5.1.1, 3.5.1.38, 3.5.5.4
   NH4(+) + L-aspartate(1-) <-> L-asparagine zwitterion + H2O  (intracellular)
   Genes: PFL_6140 or PFL_2099 or PFL_4333

8. L-aspartate:ammonia ligase (AMP-forming), EC 6.3.1.1, 6.3.5.4
   H(+) + diphosphate(3-) + AMP + L-asparagine zwitterion <-> NH4(+) + ATP + L-aspartate(1-)  (intracellular)
   Genes: PFL_2099 or PFL_4333 or PFL_6140

9. aspartate racemase, EC 5.1.1.13
   D-aspartate(1-) <-> L-aspartate(1-)  (intracellular)
   Genes: PFL_2830

10. L-Aspartic acid:oxygen oxidoreductase (deaminating), EC 1.4.3.15, 1.4.3.16, 1.4.3.2
   H2O + dioxygen + L-aspartate(1-) <-> NH4(+) + hydrogen peroxide + oxaloacetate  (intracellular)
   Genes: PFL_1447

11. L-Aspartate ammonia-lyase, EC 3.5.1.38, 4.3.1.1
   NH4(+) + fumarate(2-) <-> L-aspartate(1-)  (intracellular)
   Genes: PFL_6128 or PFL_2099

12. L-Aspartate:2-oxoglutarate aminotransferase, EC 2.6.1.1
   oxaloacetate + L-glutamate <-> 2-oxoglutarate + L-aspartate(1-)  (intracellular)
   Genes: PFL_2138 or PFL_4247

13. L-Alanine:2-oxoglutarate aminotransferase, EC 2.6.1.2
   pyruvate + L-glutamate <-> 2-oxoglutarate + L-alanine zwitterion  (intracellular)
   Genes: PFL_4247 or PFL_2138

14. L-Glutamate:NADP+ oxidoreductase (transaminating), EC 1.4.1.13
   H(+) + 2-oxoglutarate + L-glutamine zwitterion + NADPH <-> NADP(+) + 2 L-glutamate  (intracellular)
   Genes: PFL_0453 or PFL_0454 or PFL_2547 or PFL_2138 or PFL_2741 or PFL_5343 or PFL_4333

15. L-glutamate:NAD+ oxidoreductase (transaminating), EC 1.4.1.14
   H(+) + NADH(2-) + 2-oxoglutarate + L-glutamine zwitterion <-> NAD(+) + 2 L-glutamate  (intracellular)
   Genes: PFL_0453 or PFL_0454 or PFL_2547 or PFL_2138 or PFL_2741 or PFL_5343 or PFL_4333

16. L-glutamate:NAD+ oxidoreductase (deaminating), EC 1.4.1.2, 1.4.1.3, 1.4.1.4
   H2O + NAD(+) + L-glutamate <-> H(+) + NADH(2-) + NH4(+) + 2-oxoglutarate  (intracellular)
   Genes: PFL_2741 or PFL_5343 or PFL_0453 or PFL_0454 or PFL_2138 or PFL_2547

17. L-Glutamate:NADP+ oxidoreductase (deaminating), EC 1.4.1.13, 1.4.1.2, 1.4.1.3, 1.4.1.4
   H2O + NADP(+) + L-glutamate <-> H(+) + NH4(+) + 2-oxoglutarate + NADPH  (intracellular)
   Genes: PFL_5343 or PFL_0453 or PFL_0454 or PFL_2138 or PFL_2547 or PFL_2741

18. L-Glutamate:ammonia ligase (ADP-forming), EC 6.3.1.2
   H(+) + L-glutamine zwitterion + ADP + phosphate <-> NH4(+) + ATP + L-glutamate  (intracellular)
   Genes: PFL_0386 or PFL_2245 or PFL_2341 or PFL_2473 or PFL_2952 or PFL_4488 or PFL_5928 or PFL_5930 or PFL_2099 or PFL_3159

19. L-Glutamine amidohydrolase, EC 1.4.1.13, 1.4.7.1, 3.5.1.2, 3.5.1.38, 4.3.3.6, 6.3.5.4, 6.3.5.5
   H2O + L-glutamine zwitterion <-> NH4(+) + L-glutamate  (intracellular)
   Genes: PFL_3159 or PFL_2099 or PFL_0386 or PFL_2245 or PFL_2341 or PFL_2473 or PFL_2952 or PFL_4488 or PFL_5928 or PFL_5930

20. (S)-1-pyrroline-5-carboxylate:NAD+ oxidoreductase, EC 1.5.1.-, 1.5.1.12
   2 H2O + (S)-1-pyrroline-5-carboxylate + NAD(+) <-> H(+) + NADH(2-) + L-glutamate  (intracellular)
   Genes: PFL_0495

21. (S)-1-pyrroline-5-carboxylate:NADP+ oxidoreductase, EC 1.5.1.12
   2 H2O + (S)-1-pyrroline-5-carboxylate + NADP(+) <-> H(+) + NADPH + L-glutamate  (intracellular)
   Genes: PFL_0495

22. L-glutamine:D-fructose-6-phosphate isomerase (deaminating), EC 2.6.1.16
   L-glutamine zwitterion + beta-D-fructofuranose 6-phosphate(2-) <-> 2-ammonio-2-deoxy-D-glucopyranose 6-phosphate(1-) + L-glutamate  (intracellular)
   Genes: PFL_6212 or PFL_2453

23. L-Alanine:NAD+ oxidoreductase (deaminating), EC 1.4.1.1
   H2O + L-alanine zwitterion + NAD(+) <-> H(+) + NADH(2-) + NH4(+) + pyruvate  (intracellular)
   Genes: PFL_4247

24. Carbon-dioxide:ammonia ligase (ADP-forming,carbamate-phosphorylating), EC 6.3.4.16
   3 H(+) + carbamoyl phosphate(2-) + 2 ADP + phosphate <-> CO(2) + NH4(+) + H2O + 2 ATP  (intracellular)
   Genes: PFL_4637

25. L-Alanine:glyoxylate aminotransferase, EC 2.6.1.44
   pyruvate + glycine <-> L-alanine zwitterion + glyoxylate  (intracellular)
   Genes: PFL_4247

26. L-alanine:oxaloacetate aminotransferase, EC 2.6.1.12
   pyruvate + L-aspartate(1-) <-> L-alanine zwitterion + oxaloacetate  (intracellular)
   Genes: PFL_4247

27. L-Citrulline:L-aspartate ligase (AMP-forming), EC 6.3.4.5
   H(+) + diphosphate(3-) + AMP + (N(omega)-L-arginino)succinate(1-) <-> L-citrulline zwitterion + ATP + L-aspartate(1-)  (intracellular)
   Genes: PFL_4853

28. 2-(Nomega-L-arginino)succinate arginine-lyase (fumarate-forming), EC 4.3.2.1
   L-argininium(1+) + fumarate(2-) <-> (N(omega)-L-arginino)succinate(1-)  (intracellular)
   Genes: PFL_6004

Subsystem: Alanine, aspartate and glutamate metabolism